AGORA 1.03 Dysgonomonas gadei ATCC BAA-286: Glutathione metabolism
Organism: Dysgonomonas gadei ATCC BAA-286
3 reactions and 5 genes.

- L-cysteinylglycine + H2O -> L-cysteine + Glycine in the cytosol. Alanyl Aminopeptidase (Cys-Gly) (EC 3.4.11.1, 3.4.11.2, 3.4.11.23), encoded by g.3127.peg.1003 or (g.3127.peg.1129 or g.3127.peg.627).
- L-cysteinylglycine + L-glutamate(1-) -> Reduced glutathione + H2O in the cytosol. Gamma-glutamyltransferase, encoded by unknown gene.
- 2 Reduced glutathione + Hydrogen peroxide -> Oxidized glutathione + 2 H2O in the cytosol. Glutathione Peroxidase, encoded by (g.3127.peg.1707 or g.3127.peg.2159) or (g.3127.peg.1707 or g.3127.peg.2159).